One subsystem of Staphylococcus aureus subsp. aureus N315_GCF_000009645.1.seed (wupeng1998/PEAR), a genome-scale metabolic model of Staphylococcus aureus subsp. aureus N315: 3 reactions and 5 genes.
The model file names no subsystems; reactions are grouped by the subsystem or pathway that their identifiers have in BiGG, VMH, KEGG or MetaCyc, so a group may be only a fragment of its pathway.

reaction | equation | compartment | EC | gene rule | PMID
Acetoacetate:CoA ligase (AMP-forming) | ATP + CoA + Acetoacetate => PPi + AMP + H+ + Acetoacetyl-CoA | cytosol | 6.2.1.16 | WP_001008400.1 or WP_001100835.1 | -
(R,R)-Butane-2,3-diol:NAD+ oxidoreductase | NAD + BDOH <=> NADH + H+ + (-)-acetoin | cytosol | 1.1.1.4 | WP_000183771.1 | -
(S)-2-Hydroxy-2-methyl-3-oxobutanoate carboxy-lyase | H+ + (2S)-2-hydroxy-2-methyl-3-oxobutanoate => CO2 + (-)-acetoin | cytosol | 4.1.1.5 | WP_000186134.1 or WP_000186117.1 | -

Subsystem: Butanoate metabolism